Sulfur cycle - Cellulomonas sp. H30R-01
KEGG pathway celh01320
Organism: Cellulomonas sp. H30R-01 (Prokaryotes > Bacteria > Actinomycetota > Cellulomonas)
Projected from a reference pathway through KEGG orthologs, so not all of it need apply to this organism.
Class: Pathway map

Sulfur is one of the six most common chemical elements CHNOPS that constitute living organisms. This map shows a biogeochemical cycle of sulfur compounds and how different microorganisms are responsible for chemical transformations under different environments including atmospheric, hydrospheric and lithospheric environments. Details of chemical reactions and responsible enzymes are shown in map00920 for Sulfur metabolism. Here chemical transformations are represented by KEGG modules, including sulfur reduction from elemental sulfur to hydrogen sulfide by sulfur-reducing bacteria and archaea, sulfide oxidation from hydrogen sulfide to elemental sulfur by sulfur-oxidizing phototrophs, sulfur oxidataion from thiosulfate to sulfate by sulfur-oxidizing chemotrophs, dissimilatory sulfate reduction by sulfate-reducing bacteria and archaea, and assimilatory sulfate reduction by both prokaryotes and eukaryotes excluding animals.

Assimilatory sulfate reduction, sulfate => H2S (module M00176, partly present)
Step 1: Sulfate => Adenylyl sulfate. ATP + Sulfate <=> Diphosphate + Adenylyl sulfate (R00529, EC 2.7.7.4). Catalysed by sulfate adenylyltransferase subunit 1: GXP71_07410; sulfate adenylyltransferase subunit 2: cysD (GXP71_07405).
Step 2: Adenylyl sulfate => 3'-Phosphoadenylyl sulfate. Reaction R00509. No gene is listed for this step.
Step 3: 3'-Phosphoadenylyl sulfate => Sulfite. Thioredoxin + 3'-Phosphoadenylyl sulfate <=> Thioredoxin disulfide + Sulfite + Adenosine 3',5'-bisphosphate (R02021, EC 1.8.4.8). Catalysed by phosphoadenosine phosphosulfate reductase: GXP71_07400.
Step 4: Sulfite => Hydrogen sulfide. Hydrogen sulfide + 3 NADP+ + 3 H2O <=> Sulfite + 3 NADPH + 3 H+ (R00858, EC 1.8.1.2). Catalysed by sulfite reductase (NADPH) flavoprotein alpha-component: GXP71_10040. Alternatively: Hydrogen sulfide + 6 Oxidized ferredoxin + 3 H2O <=> Sulfite + 6 Reduced ferredoxin + 6 H+ (R00859, EC 1.8.7.1). Catalysed by sulfite reductase (ferredoxin): GXP71_07390.

Further reactions
  Hydrogen sulfide => L-Cysteine. O-Acetyl-L-serine + Hydrogen sulfide <=> L-Cysteine + Acetate (R00897, EC 2.5.1.47). Catalysed by cysteine synthase: cysK (GXP71_03900).

Modules complete in this genome
  Cysteine biosynthesis, serine => cysteine (M00021)
